Retinol metabolism in Lactococcus lactis
Subsystem of 1358.1413 (emmamglass/ProbioticsAndWomensHealth), a genome-scale metabolic model of Lactococcus lactis. It holds 3 reactions and 5 genes.
The model file names no subsystems; reactions are grouped by the subsystem or pathway that their identifiers have in BiGG, VMH, KEGG or MetaCyc, so a group may be only a fragment of its pathway.
The model names genes by KEGG entries, such as lls:lilo_1790. These are probably homologs, not this organism's own genes.

reaction | equation | compartment | EC | gene rule | PMID
Retinol Dehydrogenase | Retinol + NAD ⇌ Retinal + NADH + H+ | cytosol | 1.1.1.1, 1.1.1.105 | lls:lilo_1790 or llk:LLKF_1671 or reh:H16_B1699 or afla:FHG64_03170 | -
Retinol: Nadp+ Oxidoreductase | NADP + Retinol ⇌ NADPH + H+ + Retinal | cytosol | 1.1.1.-, 1.1.1.300 | psyt:DSAG12_00161 | -
rxn11894 | 9-cis-Retinol + NADP ⇌ 9-cis-Retinal + NADPH + H+ | cytosol | 1.1.1.- | psyt:DSAG12_00161 | -